Alanine, aspartate and glutamate metabolism in Gardnerella vaginalis 55152
Subsystem of 698955.3 (emmamglass/Gardnerella_Pangenome), a genome-scale metabolic model of Gardnerella vaginalis 55152. It holds 10 reactions and 14 genes.
The model file names no subsystems; reactions are grouped by the subsystem or pathway that their identifiers have in BiGG, VMH, KEGG or MetaCyc, so a group may be only a fragment of its pathway.
The model names genes by KEGG entries, such as gvg:HMPREF0421_20588. These are probably homologs, not this organism's own genes.

reaction | equation | compartment | EC | gene rule | PMID
ARGSS | Citrulline + ATP + L-Aspartate => L-Argininosuccinate + PPi + AMP + 2 H+ | cytosol | 6.3.4.5 | gvg:HMPREF0421_20588 | -
2-(Nomega-L-arginino)succinate arginine-lyase (fumarate-forming) | L-Argininosuccinate <=> L-Arginine + Fumarate | cytosol | 4.3.2.1 | gvg:HMPREF0421_20589 | -
ALT | 2-Oxoglutarate + L-Alanine <=> Pyruvate + L-Glutamate | cytosol | 2.6.1.2 | gvg:HMPREF0421_20226 or gvg:HMPREF0421_20798 | -
Glutamate-Ammonia Ligase | ATP + NH3 + L-Glutamate => ADP + Phosphate + L-Glutamine + H+ | cytosol | 6.3.1.2 | gvg:HMPREF0421_20432 or gvg:HMPREF0421_20521 | -
GLUN | H2O + L-Glutamine => NH3 + L-Glutamate | cytosol | 3.5.1.2, 3.5.1.38, 6.3.5.4 | haxi:HAALTHF_04080n or gvh:HMPREF9231_0806 or gvh:HMPREF9231_0807 | -
2-oxoglutarate-glutamate aminotransferase | 2-Oxoglutarate + L-Aspartate <=> L-Glutamate + Oxaloacetate | cytosol | 2.6.1.1 | gvg:HMPREF0421_20325 | -
GOGAT | NADP + 2 L-Glutamate <=> NADPH + 2-Oxoglutarate + L-Glutamine + H+ | cytosol | 1.4.1.13 | pho:PH0876 or dps:DP0632 | -
Glutamate Dehydrogenase 2 | H2O + NADP + L-Glutamate <=> NADPH + NH3 + 2-Oxoglutarate + H+ | cytosol | 1.4.1.3, 1.4.1.4 | pho:PH0876 or dps:DP0632 | -
AS | H2O + ATP + L-Aspartate + L-Glutamine => L-Asparagine + PPi + AMP + L-Glutamate + 2 H+ | cytosol | 6.3.5.4 | mer:MMINT_07720 | -
Glucosamine--Fructose-6-Phosphate Aminotransferase (Isomerizing) | L-Glutamine + D-fructose-6-phosphate <=> L-Glutamate + D-Glucosamine phosphate | cytosol | 2.6.1.16 | gvg:HMPREF0421_20924 | -